AA3 (Toepfer-Lab/C7-maize-syncom): Central Metabolism
Organism: an organism or community that the file does not name
3 reactions and 4 genes.
The model file names no subsystems; reactions are grouped by the subsystem or pathway that their identifiers have in BiGG, VMH, KEGG or MetaCyc, so a group may be only a fragment of its pathway.

- FAD + Glycerol 3-phosphate <-> Dihydroxyacetone phosphate + FADH2 in the cytosol. Glycerol-3-phosphate dehydrogenase (FAD) (EC 1.1.5.3, 1.1.99.5), encoded by WP_079236724.1.
- Myo-Inositol + NAD+ -> 2-Inosose + H+ + NADH in the cytosol. Inositol 2-dehydrogenase (EC 1.1.1.18), encoded by WP_079235816.1 or WP_079238390.1 or WP_202818787.1.
- Acetoacetate + Succinyl-CoA <-> Acetoacetyl-CoA + Succinate in the cytosol. 3-oxoacid CoA-transferase (Succinyl-CoA: acetoacetate) (EC 2.8.3.5), no gene assigned.